SRR9220471.asm1 (Gibbons-Lab/2021_microbiome_course_data): Carbohydrates and related molecules
Organism: an organism or community that the file does not name
7 reactions and 6 genes.
The model file names no subsystems; reactions are grouped by the subsystem or pathway that their identifiers have in BiGG, VMH, KEGG or MetaCyc, so a group may be only a fragment of its pathway.

reaction | equation | compartment | EC | gene rule | PMID
AAMYL_1: Alpha amylase | Starch -> Dextrin | extracellular space | 3.2.1.1 | k141_12_1 | -
ARABRr: Arabinose reductase | L-Arabinose + H+ + Nicotinamide adenine dinucleotide phosphate - reduced <-> L Arabinitol + Nicotinamide adenine dinucleotide phosphate | cytosol | 1.1.1.2, 1.1.1.21 | k141_22_45 | -
GNKr: Gluconokinase | ATP + D Gluconate <-> 6-Phospho-D-gluconate + ADP + H+ | cytosol | 2.7.1.12 | - | -
LAAF: Alpha N arabinofuranosidase | Alpha L Arabinan + 3 H2O -> 3 L-Arabinose | extracellular space | - | k141_15_240 or k141_21_566 | -
MCA: Methyl cis aconitase | 2-Methylcitrate <-> Methylisocitrate | cytosol | - | - | -
MLTG6: Maltodextrin glucosidase  dextrin | Dextrin + 2 H2O -> 2 D-Glucose | cytosol | - | k141_9_5 | -
TARTDC: Tartrate decarboxylase | H+ + L-tartrate -> CO2 + (R)-Glycerate | cytosol | 4.1.1.73 | k141_12_11 | -

Genes: k141_12_1, k141_22_45, k141_15_240, k141_21_566, k141_9_5, k141_12_11